Fatty acid oxidation in Lachnoanaerobaculum saburreum DNF00896
Subsystem of AGORA2 Lachnoanaerobaculum saburreum DNF00896, a genome-scale metabolic model of Lachnoanaerobaculum saburreum DNF00896, version 2.01. It holds 8 reactions and 4 genes.
Reactions are grouped by the subsystem they have in other AGORA2 strains.

- Acetyl-CoA + Butanoyl-CoA <-> 3-Oxohexanoyl-CoA + Coenzyme A in the cytoplasm. acetyl-CoA C-acyltransferase (butanoyl-CoA) (r) (EC 2.3.1.16), encoded by HMPREF1866_RS07710 or HMPREF1866_RS07710. MetaNetX MNXR343.
- Acetyl-CoA + Hexanoyl-CoA (n-C6:0CoA) <-> 3-Oxooctanoyl-CoA + Coenzyme A in the cytoplasm. acetyl-CoA C-acyltransferase (hexanoyl-CoA) (r) (EC 2.3.1.16), encoded by HMPREF1866_RS07710. MetaNetX MNXR344.
- Acetyl-CoA + Octanoyl-CoA (n-C8:0CoA) <-> 3-Oxodecanoyl-CoA + Coenzyme A in the cytoplasm. acetyl-CoA C-acyltransferase (octanoyl-CoA) (r) (EC 2.3.1.16), encoded by HMPREF1866_RS07710. MetaNetX MNXR345.
- Acetyl-CoA + Decanoyl-CoA (n-C10:0CoA) <-> 3-Oxododecanoyl-CoA + Coenzyme A in the cytoplasm. acetyl-CoA C-acyltransferase (decanoyl-CoA) (r) (EC 2.3.1.16), encoded by HMPREF1866_RS07710. MetaNetX MNXR346.
- Acetyl-CoA + Dodecanoyl-CoA (n-C12:0CoA) <-> 3-Oxotetradecanoyl-CoA + Coenzyme A in the cytoplasm. acetyl-CoA C-acyltransferase (dodecanoyl-CoA) (r) (EC 2.3.1.16), encoded by HMPREF1866_RS07710. MetaNetX MNXR347.
- Acetyl-CoA + Tetradecanoyl-CoA (n-C14:0CoA) <-> 3-oxopalmitoyl-CoA(4-) + Coenzyme A in the cytoplasm. acetyl-CoA C-acyltransferase (tetradecanoyl-CoA) (r) (EC 2.3.1.16), encoded by HMPREF1866_RS07710. MetaNetX MNXR348.
- acyl carrier protein + Acetyl-CoA <-> Acetyl-ACP + Coenzyme A in the cytoplasm. Acetyl Coenzyme A Acp Transacylase (EC 2.3.1.38), encoded by HMPREF1866_RS07595 and HMPREF1866_RS07570. MetaNetX MNXR35617.
- acyl carrier protein + Malonyl-CoA <-> Coenzyme A + Malonyl-[acyl-carrier protein] in the cytoplasm. Malonyl Coenzyme A-Acp Transacylase (EC 2.3.1.85), encoded by HMPREF1866_RS07580. MetaNetX MNXR35619.